# De Novo Triacylglycerol Biosynthesis TG(14:1(9Z)/20:2(11Z,14Z)/22:5(4Z,7Z,10Z,13Z,16Z)) (SMP0064634, PW065644)

Organism: Mus musculus
Category: Metabolic

## Description
A triglyceride (TG, triacylglycerol, TAG, or triacylglyceride) is an ester derived from glycerol and three fatty acids. Triglycerides are the main constituents of body fat in humans and other animals, as well as vegetable fat. They are also present in the blood to enable the bidirectional transference of adipose fat and blood glucose from the liver, and are a major component of human skin oils (Wikipedia). De novo biosynthesis of triglycerides is also known as the phosphatidic acid pathway, and it is mainly associated with the liver and adipose tissue. All membrane-localized enzymes are coloured dark green in the image. First, dihydroxyacetone phosphate (or glycerone phosphate) from glycolysis is used by the cytosolic enzyme glycerol-3-phosphate dehydrogenase [NAD(+)] to synthesize sn-glycerol 3-phosphate. Second, the mitochondrial outer membrane enzyme glycerol-3-phosphate acyltransferase esterifies an acyl-group to the sn-1 position of sn-glycerol 3-phosphate to form 1-acyl-sn-glycerol 3-phosphate (lysophosphatidic acid or LPA). The next three steps are localized to the endoplasmic reticulum membrane. The enzyme 1-acyl-sn-glycerol-3-phosphate acyltransferase converts LPA into phosphatidic acid (1,2-diacyl-sn-glycerol 3-phosphate) by esterifying an acyl-group to the sn-2 position of the glycerol backbone. Next, magnesium-dependent phosphatidate phosphatase catalyzes the conversion of phosphatidic acid into diacylglycerol. Last, the enzyme diacylglycerol O-acyltransferase synthesizes triacylglycerol from diacylglycerol and a fatty acyl-CoA.

## Reactions and transport
1. NADH + Dihydroxyacetone phosphate + Hydrogen Ion => NAD + Glycerol 3-phosphate; enzyme: Glycerol-3-phosphate dehydrogenase [NAD(+)], cytoplasmic (Gpd1)
2. Myristoleoyl-CoA + Glycerol 3-phosphate => Coenzyme A + LPA(14:1(9Z)/0:0); enzyme: Glycerol-3-phosphate acyltransferase 1, mitochondrial (Gpam)
3. Transport: LPA(14:1(9Z)/0:0) [Mitochondrial Outer Membrane] => LPA(14:1(9Z)/0:0) [Endoplasmic Reticulum Membrane]
4. LPA(14:1(9Z)/0:0) + Eicosadienoyl-CoA => Coenzyme A + PA(14:1(9Z)/20:2(11Z,14Z)); enzyme: 1-acyl-sn-glycerol-3-phosphate acyltransferase beta (Agpat2)
5. PA(14:1(9Z)/20:2(11Z,14Z)) + Water => DG(14:1(9Z)/20:2(11Z,14Z)/0:0) + Phosphate; enzyme: Phosphatidate phosphatase LPIN1 (Lpin1)
6. DG(14:1(9Z)/20:2(11Z,14Z)/0:0) + Osbondoyl-CoA => Coenzyme A + TG(14:1(9Z)/20:2(11Z,14Z)/22:5(4Z,7Z,10Z,13Z,16Z)); enzyme: Diacylglycerol O-acyltransferase 1 (Dgat1)

## Linked pathways
Glycolysis via Dihydroxyacetone phosphate

## Proteins
Diacylglycerol O-acyltransferase 1 (Dgat1, Q9Z2A7); Glycerol-3-phosphate acyltransferase 1, mitochondrial (Gpam, Q61586); Phosphatidate phosphatase LPIN1 (Lpin1, Q91ZP3); 1-acyl-sn-glycerol-3-phosphate acyltransferase beta (Agpat2, Q8K3K7); Glycerol-3-phosphate dehydrogenase [NAD(+)], cytoplasmic (Gpd1, P13707)

## Metabolites
Coenzyme A; DG(14:1(9Z)/20:2(11Z,14Z)/0:0); Dihydroxyacetone phosphate; Eicosadienoyl-CoA; Glycerol 3-phosphate; Hydrogen Ion; LPA(14:1(9Z)/0:0); Myristoleoyl-CoA; NAD; NADH; Osbondoyl-CoA; PA(14:1(9Z)/20:2(11Z,14Z)); Phosphate; TG(14:1(9Z)/20:2(11Z,14Z)/22:5(4Z,7Z,10Z,13Z,16Z)); Water